A KEGG organism pathway
Organism: Brevundimonas pondensis (Prokaryotes > Bacteria > Alphaproteobacteria > Brevundimonas)
Derived from the reference map by orthology, which does not show that the pathway is active here.

## Reaction sequence 1
1) L-Aspartate => 4-Phospho-L-aspartate. ATP + L-Aspartate <=> ADP + 4-Phospho-L-aspartate (R00480, EC 2.7.2.4). Catalysed by aspartate kinase: IFE19_15050.
2) 4-Phospho-L-aspartate => L-Aspartate 4-semialdehyde. L-Aspartate 4-semialdehyde + Orthophosphate + NADP+ <=> 4-Phospho-L-aspartate + NADPH + H+ (R02291, EC 1.2.1.11). Catalysed by aspartate-semialdehyde dehydrogenase: IFE19_16950.
3) L-Aspartate 4-semialdehyde => (2S,4S)-4-Hydroxy-2,3,4,5-tetrahydrodipicolinate. L-Aspartate 4-semialdehyde + Pyruvate <=> (2S,4S)-4-Hydroxy-2,3,4,5-tetrahydrodipicolinate + H2O (R10147, EC 4.3.3.7). Catalysed by 4-hydroxy-tetrahydrodipicolinate synthase: IFE19_04050, IFE19_08810.
4) (2S,4S)-4-Hydroxy-2,3,4,5-tetrahydrodipicolinate => 2,3,4,5-Tetrahydrodipicolinate. 2,3,4,5-Tetrahydrodipicolinate + NAD+ + H2O <=> (2S,4S)-4-Hydroxy-2,3,4,5-tetrahydrodipicolinate + NADH + H+ (R04198, EC 1.17.1.8). Catalysed by 4-hydroxy-tetrahydrodipicolinate reductase: IFE19_16060. Alternatively: 2,3,4,5-Tetrahydrodipicolinate + NADP+ + H2O <=> (2S,4S)-4-Hydroxy-2,3,4,5-tetrahydrodipicolinate + NADPH + H+ (R04199, EC 1.17.1.8). Catalysed by 4-hydroxy-tetrahydrodipicolinate reductase: IFE19_16060.
5) 2,3,4,5-Tetrahydrodipicolinate => N-Succinyl-2-L-amino-6-oxoheptanedioate. Succinyl-CoA + 2,3,4,5-Tetrahydrodipicolinate + H2O <=> CoA + N-Succinyl-2-L-amino-6-oxoheptanedioate (R04365, EC 2.3.1.117). Catalysed by 2,3,4,5-tetrahydropyridine-2,6-dicarboxylate N-succinyltransferase: dapD (IFE19_14420).
6) N-Succinyl-2-L-amino-6-oxoheptanedioate => N-Succinyl-LL-2,6-diaminoheptanedioate. N-Succinyl-LL-2,6-diaminoheptanedioate + 2-Oxoglutarate <=> N-Succinyl-2-L-amino-6-oxoheptanedioate + L-Glutamate (R04475, EC 2.6.1.17). Catalysed by acetylornithine/N-succinyldiaminopimelate aminotransferase: IFE19_00340.
7) N-Succinyl-LL-2,6-diaminoheptanedioate => LL-2,6-Diaminoheptanedioate. N-Succinyl-LL-2,6-diaminoheptanedioate + H2O <=> Succinate + LL-2,6-Diaminoheptanedioate (R02734, EC 3.5.1.18). Catalysed by succinyl-diaminopimelate desuccinylase: dapE (IFE19_00300), IFE19_04725.
8) LL-2,6-Diaminoheptanedioate <=> meso-2,6-Diaminoheptanedioate (R02735, EC 5.1.1.7). Catalysed by diaminopimelate epimerase: IFE19_16845.
9) meso-2,6-Diaminoheptanedioate => L-Lysine. meso-2,6-Diaminoheptanedioate <=> L-Lysine + CO2 (R00451, EC 4.1.1.20). Catalysed by diaminopimelate decarboxylase: lysA (IFE19_00895).

## Reaction sequence 2 (genes listed for only part of it)
1) L-Aspartate => 4-Phospho-L-aspartate. Reaction R00480 (IFE19_15050), as in step 1 of reaction sequence 1.
2) 4-Phospho-L-aspartate => L-Aspartate 4-semialdehyde. Reaction R02291 (IFE19_16950), as in step 2 of reaction sequence 1.
3) L-Aspartate 4-semialdehyde => L-Homoserine. L-Homoserine + NAD+ <=> L-Aspartate 4-semialdehyde + NADH + H+ (R01773, EC 1.1.1.3). Catalysed by homoserine dehydrogenase: IFE19_12970. Alternatively: L-Homoserine + NADP+ <=> L-Aspartate 4-semialdehyde + NADPH + H+ (R01775, EC 1.1.1.3). Catalysed by homoserine dehydrogenase: IFE19_12970.
4) L-Homoserine => O-Succinyl-L-homoserine. Succinyl-CoA + L-Homoserine <=> CoA + O-Succinyl-L-homoserine (R01777, EC 2.3.1.46). Catalysed by homoserine O-acetyltransferase/O-succinyltransferase: IFE19_12975.
5) O-Succinyl-L-homoserine => L-Cystathionine. O-Succinyl-L-homoserine + L-Cysteine <=> L-Cystathionine + Succinate (R03260, EC 2.5.1.48). Catalysed by cystathionine gamma-synthase: metB (IFE19_12980).
6) From the product of step 3: L-Homoserine => O-Phospho-L-homoserine. ATP + L-Homoserine <=> ADP + O-Phospho-L-homoserine (R01771, EC 2.7.1.39). Catalysed by homoserine kinase type II: IFE19_12965.
7) O-Phospho-L-homoserine => L-Cystathionine. Reaction R13363. No gene is listed for this step.
8) L-Cystathionine => L-Homocysteine. L-Cystathionine + H2O <=> L-Homocysteine + Ammonia + Pyruvate (R01286, EC 4.4.1.13). Catalysed by cysteine-S-conjugate beta-lyase: metC (IFE19_08045).
9) L-Homocysteine => L-Methionine. 5-Methyltetrahydrofolate + L-Homocysteine <=> Tetrahydrofolate + L-Methionine (R00946, EC 2.1.1.13). Catalysed by 5-methyltetrahydrofolate--homocysteine methyltransferase: IFE19_10550, metH (IFE19_10560). Alternatively: 5-Methyltetrahydropteroyltri-L-glutamate + L-Homocysteine <=> Tetrahydropteroyltri-L-glutamate + L-Methionine (R04405, EC 2.1.1.14). Catalysed by 5-methyltetrahydropteroyltriglutamate--homocysteine methyltransferase: metE (IFE19_04640).

## Reaction sequence 3
1) 5-Phospho-alpha-D-ribose 1-diphosphate => 1-(5-Phospho-D-ribosyl)-ATP. 1-(5-Phospho-D-ribosyl)-ATP + Diphosphate <=> ATP + 5-Phospho-alpha-D-ribose 1-diphosphate (R01071, EC 2.4.2.17). Catalysed by ATP phosphoribosyltransferase: IFE19_02140.
2) 1-(5-Phospho-D-ribosyl)-ATP => Phosphoribosyl-AMP. 1-(5-Phospho-D-ribosyl)-ATP + H2O <=> Phosphoribosyl-AMP + Diphosphate (R04035, EC 3.6.1.31). Catalysed by phosphoribosyl-AMP cyclohydrolase / phosphoribosyl-ATP pyrophosphohydrolase: IFE19_02110.
3) Phosphoribosyl-AMP => 5-(5-Phospho-D-ribosylaminoformimino)-1-(5-phosphoribosyl)-imidazole-4-carboxamide. Phosphoribosyl-AMP + H2O <=> 5-(5-Phospho-D-ribosylaminoformimino)-1-(5-phosphoribosyl)-imidazole-4-carboxamide (R04037, EC 3.5.4.19). Catalysed by phosphoribosyl-AMP cyclohydrolase / phosphoribosyl-ATP pyrophosphohydrolase: IFE19_02110.
4) 5-(5-Phospho-D-ribosylaminoformimino)-1-(5-phosphoribosyl)-imidazole-4-carboxamide <=> N-(5'-Phospho-D-1'-ribulosylformimino)-5-amino-1-(5''-phospho-D-ribosyl)-4-imidazolecarboxamide (R04640, EC 5.3.1.16). Catalysed by phosphoribosylformimino-5-aminoimidazole carboxamide ribotide isomerase: hisA (IFE19_02120).
5) N-(5'-Phospho-D-1'-ribulosylformimino)-5-amino-1-(5''-phospho-D-ribosyl)-4-imidazolecarboxamide => D-erythro-1-(Imidazol-4-yl)glycerol 3-phosphate. N-(5'-Phospho-D-1'-ribulosylformimino)-5-amino-1-(5''-phospho-D-ribosyl)-4-imidazolecarboxamide + L-Glutamine <=> D-erythro-1-(Imidazol-4-yl)glycerol 3-phosphate + 1-(5'-Phosphoribosyl)-5-amino-4-imidazolecarboxamide + L-Glutamate (R04558, EC 4.3.2.10). Catalysed by imidazole glycerol-phosphate synthase subunit HisF: hisF (IFE19_02115); imidazole glycerol-phosphate synthase subunit HisH: hisH (IFE19_02125).
6) D-erythro-1-(Imidazol-4-yl)glycerol 3-phosphate => 3-(Imidazol-4-yl)-2-oxopropyl phosphate. D-erythro-1-(Imidazol-4-yl)glycerol 3-phosphate <=> 3-(Imidazol-4-yl)-2-oxopropyl phosphate + H2O (R03457, EC 4.2.1.19). Catalysed by imidazoleglycerol-phosphate dehydratase / histidinol-phosphatase: hisB (IFE19_02130).
7) 3-(Imidazol-4-yl)-2-oxopropyl phosphate => L-Histidinol phosphate. L-Histidinol phosphate + 2-Oxoglutarate <=> 3-(Imidazol-4-yl)-2-oxopropyl phosphate + L-Glutamate (R03243, EC 2.6.1.9). Catalysed by histidinol-phosphate aminotransferase: IFE19_00855.
8) L-Histidinol phosphate => L-Histidinol. L-Histidinol phosphate + H2O <=> L-Histidinol + Orthophosphate (R03013, EC 3.1.3.15). Catalysed by imidazoleglycerol-phosphate dehydratase / histidinol-phosphatase: hisB.
9) L-Histidinol => L-Histidinal. L-Histidinol + NAD+ <=> L-Histidinal + NADH + H+ (R03012, EC 1.1.1.23). Catalysed by histidinol dehydrogenase: hisD (IFE19_02135).
10) L-Histidinal => L-Histidine. L-Histidinal + H2O + NAD+ <=> L-Histidine + NADH + H+ (R01163, EC 1.1.1.23). Catalysed by histidinol dehydrogenase: hisD.

## Reaction sequence 4
1) Phosphoenolpyruvate + D-Erythrose 4-phosphate => 2-Dehydro-3-deoxy-D-arabino-heptonate 7-phosphate. Phosphoenolpyruvate + D-Erythrose 4-phosphate + H2O <=> 2-Dehydro-3-deoxy-D-arabino-heptonate 7-phosphate + Orthophosphate (R01826, EC 2.5.1.54). Catalysed by 3-deoxy-7-phosphoheptulonate synthase: IFE19_07220.
2) 2-Dehydro-3-deoxy-D-arabino-heptonate 7-phosphate => 3-Dehydroquinate. 2-Dehydro-3-deoxy-D-arabino-heptonate 7-phosphate <=> 3-Dehydroquinate + Orthophosphate (R03083, EC 4.2.3.4). Catalysed by 3-dehydroquinate synthase: IFE19_07330.
3) 3-Dehydroquinate => 3-Dehydroshikimate. 3-Dehydroquinate <=> 3-Dehydroshikimate + H2O (R03084, EC 4.2.1.10). Catalysed by 3-dehydroquinate dehydratase II: aroQ (IFE19_07040).
4) 3-Dehydroshikimate => Shikimate. Shikimate + NADP+ <=> 3-Dehydroshikimate + NADPH + H+ (R02413, EC 1.1.1.25). Catalysed by shikimate dehydrogenase: IFE19_16595.
5) Shikimate => Shikimate 3-phosphate. ATP + Shikimate <=> ADP + Shikimate 3-phosphate (R02412, EC 2.7.1.71). Catalysed by shikimate kinase: IFE19_07325.
6) Shikimate 3-phosphate => 5-O-(1-Carboxyvinyl)-3-phosphoshikimate. Phosphoenolpyruvate + Shikimate 3-phosphate <=> Orthophosphate + 5-O-(1-Carboxyvinyl)-3-phosphoshikimate (R03460, EC 2.5.1.19). Catalysed by 3-phosphoshikimate 1-carboxyvinyltransferase: aroA (IFE19_14245).
7) 5-O-(1-Carboxyvinyl)-3-phosphoshikimate => Chorismate. 5-O-(1-Carboxyvinyl)-3-phosphoshikimate <=> Chorismate + Orthophosphate (R01714, EC 4.2.3.5). Catalysed by chorismate synthase: aroC (IFE19_10615).

## Reaction sequence 5
1) Glycerone phosphate <=> D-Glyceraldehyde 3-phosphate. D-Glyceraldehyde 3-phosphate <=> Glycerone phosphate (R01015, EC 5.3.1.1). Catalysed by triosephosphate isomerase (TIM): IFE19_08900.
2) D-Glyceraldehyde 3-phosphate <=> 3-Phospho-D-glyceroyl phosphate. D-Glyceraldehyde 3-phosphate + Orthophosphate + NAD+ <=> 3-Phospho-D-glyceroyl phosphate + NADH + H+ (R01061, EC 1.2.1.12, 1.2.1.59). Catalysed by glyceraldehyde 3-phosphate dehydrogenase (phosphorylating): gap (IFE19_12265); glyceraldehyde-3-phosphate dehydrogenase (NAD(P)+) (phosphorylating): IFE19_05335. Alternatively: D-Glyceraldehyde 3-phosphate + Orthophosphate + NADP+ <=> 3-Phospho-D-glyceroyl phosphate + NADPH + H+ (R01063, EC 1.2.1.59). Catalysed by glyceraldehyde-3-phosphate dehydrogenase (NAD(P)+) (phosphorylating): IFE19_05335.
3) 3-Phospho-D-glyceroyl phosphate <=> 3-Phospho-D-glycerate. ATP + 3-Phospho-D-glycerate <=> ADP + 3-Phospho-D-glyceroyl phosphate (R01512, EC 2.7.2.3). Catalysed by phosphoglycerate kinase: IFE19_12275.
4) 3-Phospho-D-glycerate <=> 2-Phospho-D-glycerate. 2-Phospho-D-glycerate <=> 3-Phospho-D-glycerate (R01518, EC 5.4.2.11). Catalysed by 2,3-bisphosphoglycerate-dependent phosphoglycerate mutase: gpmA (IFE19_17410).
5) 2-Phospho-D-glycerate <=> Phosphoenolpyruvate. 2-Phospho-D-glycerate <=> Phosphoenolpyruvate + H2O (R00658, EC 4.2.1.11). Catalysed by enolase 1/2/3: eno (IFE19_08245).
6) Phosphoenolpyruvate => Pyruvate. ATP + Pyruvate <=> ADP + Phosphoenolpyruvate (R00200, EC 2.7.1.40). Catalysed by pyruvate kinase: pyk (IFE19_03440).

## Reaction sequence 6
1) Chorismate => Anthranilate. Chorismate + Ammonia <=> Anthranilate + Pyruvate + H2O (R00985, EC 4.1.3.27). Catalysed by anthranilate synthase component I: trpE (IFE19_08910); anthranilate synthase component II: IFE19_08920. Alternatively: Chorismate + L-Glutamine <=> Anthranilate + Pyruvate + L-Glutamate (R00986, EC 4.1.3.27). Catalysed by anthranilate synthase component I: trpE; anthranilate synthase component II: IFE19_08920.
2) Anthranilate => N-(5-Phospho-D-ribosyl)anthranilate. N-(5-Phospho-D-ribosyl)anthranilate + Diphosphate <=> Anthranilate + 5-Phospho-alpha-D-ribose 1-diphosphate (R01073, EC 2.4.2.18). Catalysed by anthranilate phosphoribosyltransferase: trpD (IFE19_08925).
3) N-(5-Phospho-D-ribosyl)anthranilate <=> 1-(2-Carboxyphenylamino)-1-deoxy-D-ribulose 5-phosphate (R03509, EC 5.3.1.24). Catalysed by phosphoribosylanthranilate isomerase: IFE19_00075.
4) 1-(2-Carboxyphenylamino)-1-deoxy-D-ribulose 5-phosphate => Indoleglycerol phosphate. 1-(2-Carboxyphenylamino)-1-deoxy-D-ribulose 5-phosphate <=> Indoleglycerol phosphate + CO2 + H2O (R03508, EC 4.1.1.48). Catalysed by indole-3-glycerol phosphate synthase: trpC (IFE19_08930).
5) Indoleglycerol phosphate => L-Tryptophan. L-Serine + Indoleglycerol phosphate <=> L-Tryptophan + D-Glyceraldehyde 3-phosphate + H2O (R02722, EC 4.2.1.20). Catalysed by tryptophan synthase alpha chain: IFE19_00090; tryptophan synthase beta chain: trpB (IFE19_00080).

## Reaction sequence 7
1) D-Fructose 6-phosphate + D-Glyceraldehyde 3-phosphate <=> D-Erythrose 4-phosphate + D-Xylulose 5-phosphate (R01067, EC 2.2.1.1). Catalysed by transketolase: tkt (IFE19_12230).
2) D-Erythrose 4-phosphate + D-Fructose 6-phosphate <=> Sedoheptulose 7-phosphate + D-Glyceraldehyde 3-phosphate. Sedoheptulose 7-phosphate + D-Glyceraldehyde 3-phosphate <=> D-Erythrose 4-phosphate + D-Fructose 6-phosphate (R08575, EC 2.2.1.2). Catalysed by transaldolase: fsa (IFE19_00585).
3) Sedoheptulose 7-phosphate + D-Glyceraldehyde 3-phosphate <=> D-Ribose 5-phosphate + D-Xylulose 5-phosphate (R01641, EC 2.2.1.1). Catalysed by transketolase: tkt.
4) D-Xylulose 5-phosphate <=> D-Ribulose 5-phosphate. D-Ribulose 5-phosphate <=> D-Xylulose 5-phosphate (R01529, EC 5.1.3.1). Catalysed by ribulose-phosphate 3-epimerase: IFE19_17165.
5) D-Ribulose 5-phosphate <=> D-Ribose 5-phosphate. D-Ribose 5-phosphate <=> D-Ribulose 5-phosphate (R01056, EC 5.3.1.6). Catalysed by ribose 5-phosphate isomerase A: rpiA (IFE19_10300).

## Reaction sequence 8
1) L-Glutamate => L-Glutamyl 5-phosphate. ATP + L-Glutamate <=> ADP + L-Glutamyl 5-phosphate (R00239, EC 2.7.2.11). Catalysed by glutamate 5-kinase: IFE19_15660.
2) L-Glutamyl 5-phosphate => L-Glutamate 5-semialdehyde. L-Glutamate 5-semialdehyde + Orthophosphate + NADP+ <=> L-Glutamyl 5-phosphate + NADPH + H+ (R03313, EC 1.2.1.41). Catalysed by glutamate-5-semialdehyde dehydrogenase: IFE19_15665.
3) L-Glutamate 5-semialdehyde => (S)-1-Pyrroline-5-carboxylate. L-Glutamate 5-semialdehyde <=> (S)-1-Pyrroline-5-carboxylate + H2O (R03314). Non-enzymatic.
4) (S)-1-Pyrroline-5-carboxylate => L-Proline. L-Proline + NADP+ <=> (S)-1-Pyrroline-5-carboxylate + NADPH + H+ (R01251, EC 1.5.1.2). Catalysed by pyrroline-5-carboxylate reductase: IFE19_11795.

## Reaction sequence 9
1) Carbamoyl phosphate + L-Ornithine => L-Citrulline. Carbamoyl phosphate + L-Ornithine <=> Orthophosphate + L-Citrulline (R01398, EC 2.1.3.3). Catalysed by ornithine carbamoyltransferase: argF (IFE19_00350).
2) L-Citrulline + L-Aspartate => N-(L-Arginino)succinate. ATP + L-Citrulline + L-Aspartate <=> AMP + Diphosphate + N-(L-Arginino)succinate (R01954, EC 6.3.4.5). Catalysed by argininosuccinate synthase: IFE19_16375.
3) N-(L-Arginino)succinate => L-Arginine + Fumarate. N-(L-Arginino)succinate <=> Fumarate + L-Arginine (R01086, EC 4.3.2.1). Catalysed by argininosuccinate lyase: argH (IFE19_00905).

## Reaction sequence 10
1) L-Serine => O-Acetyl-L-serine. L-Serine + Acetyl-CoA <=> O-Acetyl-L-serine + CoA (R00586, EC 2.3.1.30). Catalysed by serine O-acetyltransferase: cysE (IFE19_06445).
2) O-Acetyl-L-serine + Hydrogen sulfide => L-Cysteine. O-Acetyl-L-serine + Hydrogen sulfide <=> L-Cysteine + Acetate (R00897, EC 2.5.1.47). Catalysed by cysteine synthase: cysK (IFE19_03820), IFE19_08280, IFE19_08635.

## Reaction sequence 11
1) L-Serine + L-Homocysteine => L-Cystathionine. L-Serine + L-Homocysteine <=> L-Cystathionine + H2O (R01290, EC 4.2.1.22). Catalysed by cystathionine beta-synthase: IFE19_06380.
2) L-Cystathionine => L-Cysteine. L-Cystathionine + H2O <=> L-Cysteine + Ammonia + 2-Oxobutanoate (R01001, EC 4.4.1.1). Catalysed by cystathionine gamma-lyase: IFE19_06385.

## Reaction sequence 12
1) Pyruvate => (S)-2-Acetolactate. (S)-2-Acetolactate + CO2 <=> 2 Pyruvate (R00226, EC 2.2.1.6). Catalysed by acetolactate synthase I/II/III large subunit: IFE19_01095, IFE19_15605.
2) (S)-2-Acetolactate <=> 3-Hydroxy-3-methyl-2-oxobutanoic acid (R05071, EC 1.1.1.86). Catalysed by ketol-acid reductoisomerase: ilvC (IFE19_15600).
3) 3-Hydroxy-3-methyl-2-oxobutanoic acid => (R)-2,3-Dihydroxy-3-methylbutanoate. (R)-2,3-Dihydroxy-3-methylbutanoate + NADP+ <=> 3-Hydroxy-3-methyl-2-oxobutanoic acid + NADPH + H+ (R04440, EC 1.1.1.86). Catalysed by ketol-acid reductoisomerase: ilvC.
Alternative to steps 2-3: (S)-2-Acetolactate => (R)-2,3-Dihydroxy-3-methylbutanoate. (R)-2,3-Dihydroxy-3-methylbutanoate + NADP+ <=> (S)-2-Acetolactate + NADPH + H+ (R04439, EC 1.1.1.86). Catalysed by ketol-acid reductoisomerase: ilvC.
4) (R)-2,3-Dihydroxy-3-methylbutanoate => 3-Methyl-2-oxobutanoic acid. (R)-2,3-Dihydroxy-3-methylbutanoate <=> 3-Methyl-2-oxobutanoic acid + H2O (R04441, EC 4.2.1.9). Catalysed by dihydroxy-acid dehydratase: IFE19_15595.
5) 3-Methyl-2-oxobutanoic acid <=> L-Valine. L-Valine + 2-Oxoglutarate <=> 3-Methyl-2-oxobutanoic acid + L-Glutamate (R01214, EC 2.6.1.42). Catalysed by branched-chain amino acid aminotransferase: IFE19_11775, IFE19_15620.
6) New starting compound: 2-Oxobutanoate => (S)-2-Aceto-2-hydroxybutanoate. Pyruvate + 2-Oxobutanoate <=> (S)-2-Aceto-2-hydroxybutanoate + CO2 (R08648, EC 2.2.1.6). Catalysed by acetolactate synthase I/II/III large subunit: IFE19_01095, IFE19_15605.
7) (S)-2-Aceto-2-hydroxybutanoate <=> (R)-3-Hydroxy-3-methyl-2-oxopentanoate (R05069, EC 1.1.1.86). Catalysed by ketol-acid reductoisomerase: ilvC.
8) (R)-3-Hydroxy-3-methyl-2-oxopentanoate => (R)-2,3-Dihydroxy-3-methylpentanoate. (R)-2,3-Dihydroxy-3-methylpentanoate + NADP+ <=> (R)-3-Hydroxy-3-methyl-2-oxopentanoate + NADPH + H+ (R05068, EC 1.1.1.86). Catalysed by ketol-acid reductoisomerase: ilvC.
9) (R)-2,3-Dihydroxy-3-methylpentanoate => (S)-3-Methyl-2-oxopentanoic acid. (R)-2,3-Dihydroxy-3-methylpentanoate <=> (S)-3-Methyl-2-oxopentanoic acid + H2O (R05070, EC 4.2.1.9). Catalysed by dihydroxy-acid dehydratase: IFE19_15595.
10) (S)-3-Methyl-2-oxopentanoic acid <=> L-Isoleucine. L-Isoleucine + 2-Oxoglutarate <=> (S)-3-Methyl-2-oxopentanoic acid + L-Glutamate (R02199, EC 2.6.1.42). Catalysed by branched-chain amino acid aminotransferase: IFE19_11775, IFE19_15620.

## Reaction sequence 13 (genes listed for only part of it)
1) L-Glutamate => N-Acetyl-L-glutamate. Acetyl-CoA + L-Glutamate <=> CoA + N-Acetyl-L-glutamate (R00259, EC 2.3.1.1). Catalysed by glutamate N-acetyltransferase / amino-acid N-acetyltransferase: argJ (IFE19_15110).
2) N-Acetyl-L-glutamate => N-Acetyl-L-glutamate 5-phosphate. Reaction R02649. No gene is listed for this step.
3) N-Acetyl-L-glutamate 5-phosphate => N-Acetyl-L-glutamate 5-semialdehyde. N-Acetyl-L-glutamate 5-semialdehyde + Orthophosphate + NADP+ <=> N-Acetyl-L-glutamate 5-phosphate + NADPH + H+ (R03443, EC 1.2.1.38). Catalysed by N-acetyl-gamma-glutamyl-phosphate reductase: argC (IFE19_10125).
4) N-Acetyl-L-glutamate 5-semialdehyde => N-Acetylornithine. N-Acetylornithine + 2-Oxoglutarate <=> N-Acetyl-L-glutamate 5-semialdehyde + L-Glutamate (R02283, EC 2.6.1.11). Catalysed by acetylornithine/N-succinyldiaminopimelate aminotransferase: IFE19_00340.
5) N-Acetylornithine + Carbamoyl phosphate => N-Acetyl-L-citrulline. Reaction R07245. No gene is listed for this step.
6) N-Acetyl-L-citrulline => L-Citrulline. Reaction R09107. No gene is listed for this step.
7) L-Citrulline + L-Aspartate => N-(L-Arginino)succinate. Reaction R01954 (IFE19_16375), as in step 2 of reaction sequence 9.
8) N-(L-Arginino)succinate => L-Arginine + Fumarate. Reaction R01086 (argH), as in step 3 of reaction sequence 9.

## Reaction sequence 14 (genes listed for only part of it)
1) Pyruvate => (R)-2-Methylmalate. Reaction R07399. No gene is listed for this step.
2) (R)-2-Methylmalate => 2-Methylmaleate. (R)-2-Methylmalate <=> 2-Methylmaleate + H2O (R03896, EC 4.2.1.35). Catalysed by 3-isopropylmalate/(R)-2-methylmalate dehydratase large subunit: leuC (IFE19_15625); 3-isopropylmalate/(R)-2-methylmalate dehydratase small subunit: leuD (IFE19_15630).
3) 2-Methylmaleate => D-erythro-3-Methylmalate. 2-Methylmaleate + H2O <=> D-erythro-3-Methylmalate (R03898, EC 4.2.1.35). Catalysed by 3-isopropylmalate/(R)-2-methylmalate dehydratase large subunit: leuC; 3-isopropylmalate/(R)-2-methylmalate dehydratase small subunit: leuD.
4) D-erythro-3-Methylmalate => 2-Oxobutanoate. 2-Oxobutanoate + CO2 + NADH + H+ <=> D-erythro-3-Methylmalate + NAD+ (R00994, EC 1.1.1.85). Catalysed by 3-isopropylmalate dehydrogenase: leuB (IFE19_04730), leuB (IFE19_15635).

## Reaction sequence 15 (genes listed for only part of it)
1) 3-Phospho-D-glycerate <=> 3-Phosphonooxypyruvate. 3-Phospho-D-glycerate + NAD+ <=> 3-Phosphonooxypyruvate + NADH + H+ (R01513, EC 1.1.1.95). Catalysed by D-3-phosphoglycerate dehydrogenase / 2-oxoglutarate reductase: serA (IFE19_03895).
2) 3-Phosphonooxypyruvate <=> O-Phospho-L-serine. O-Phospho-L-serine + 2-Oxoglutarate <=> 3-Phosphonooxypyruvate + L-Glutamate (R04173, EC 2.6.1.52). Catalysed by phosphoserine aminotransferase: IFE19_12310.
3) O-Phospho-L-serine => L-Serine. Reaction R00582. No gene is listed for this step.

## Reaction sequence 16 (genes listed for only part of it)
1) Oxaloacetate + Acetyl-CoA => Citrate. Citrate + CoA <=> Acetyl-CoA + H2O + Oxaloacetate (R00351, EC 2.3.3.1). Catalysed by citrate synthase: gltA (IFE19_08955).
2) Citrate => Isocitrate. Citrate <=> cis-Aconitate + H2O (R01325, EC 4.2.1.3). Catalysed by aconitate hydratase 2 / 2-methylisocitrate dehydratase: acnB (IFE19_16740); aconitate hydratase A / 2-methylisocitrate dehydratase: acnA (IFE19_16750). Then: Isocitrate <=> cis-Aconitate + H2O (R01900, EC 4.2.1.3). Catalysed by aconitate hydratase 2 / 2-methylisocitrate dehydratase: acnB; aconitate hydratase A / 2-methylisocitrate dehydratase: acnA. Alternatively: Citrate <=> Isocitrate (R01324, EC 4.2.1.3). Catalysed by aconitate hydratase 2 / 2-methylisocitrate dehydratase: acnB; aconitate hydratase A / 2-methylisocitrate dehydratase: acnA.
3) Isocitrate => 2-Oxoglutarate. Reaction R01899 then R00268 or R00267 or R00709. No gene is listed for this step.

## Further reactions
L-Threonine => 2-Oxobutanoate. L-Threonine <=> 2-Oxobutanoate + Ammonia (R00996, EC 4.3.1.19). Catalysed by threonine dehydratase: IFE19_00920, ilvA (IFE19_13900), IFE19_16210.
L-Methionine => S-Adenosyl-L-methionine. Orthophosphate + Diphosphate + S-Adenosyl-L-methionine <=> ATP + L-Methionine + H2O (R00177, EC 2.5.1.6). Catalysed by S-adenosylmethionine synthetase: IFE19_16370.
S-Adenosyl-L-homocysteine => S-Ribosyl-L-homocysteine. S-Adenosyl-L-homocysteine + H2O <=> S-Ribosyl-L-homocysteine + Adenine (R00194, EC 3.2.2.9). Catalysed by adenosylhomocysteine nucleosidase: IFE19_06600.
N-Acetylornithine => L-Ornithine. N-Acetylornithine + L-Glutamate <=> L-Ornithine + N-Acetyl-L-glutamate (R02282, EC 2.3.1.35). Catalysed by glutamate N-acetyltransferase / amino-acid N-acetyltransferase: argJ.
O-Phospho-L-homoserine => L-Threonine. O-Phospho-L-homoserine + H2O <=> L-Threonine + Orthophosphate (R01466, EC 4.2.3.1). Catalysed by threonine synthase: IFE19_12955.
D-Fructose 1,6-bisphosphate <=> D-Glyceraldehyde 3-phosphate. D-Fructose 1,6-bisphosphate <=> Glycerone phosphate + D-Glyceraldehyde 3-phosphate (R01068, EC 4.1.2.13). Catalysed by fructose-bisphosphate aldolase, class II: IFE19_12280.
Chorismate <=> Prephenate (R01715, EC 5.4.99.5). Catalysed by chorismate mutase / prephenate dehydratase: IFE19_07230.
Prephenate => Phenylpyruvate. Prephenate <=> Phenylpyruvate + H2O + CO2 (R01373, EC 4.2.1.51). Catalysed by prephenate dehydratase: IFE19_07225; chorismate mutase / prephenate dehydratase: IFE19_07230.
Phenylpyruvate => L-Phenylalanine. L-Phenylalanine + 2-Oxoglutarate <=> Phenylpyruvate + L-Glutamate (R00694, EC 2.6.1.1, 2.6.1.9). Catalysed by aspartate aminotransferase: IFE19_10495; histidinol-phosphate aminotransferase: IFE19_00855.
3-(4-Hydroxyphenyl)pyruvate => L-Tyrosine. L-Tyrosine + 2-Oxoglutarate <=> 3-(4-Hydroxyphenyl)pyruvate + L-Glutamate (R00734, EC 2.6.1.1, 2.6.1.9). Catalysed by aspartate aminotransferase: IFE19_10495; histidinol-phosphate aminotransferase: IFE19_00855.
L-Arogenate => L-Phenylalanine. L-Arogenate <=> L-Phenylalanine + H2O + CO2 (R00691, EC 4.2.1.51). Catalysed by prephenate dehydratase: IFE19_07225; chorismate mutase / prephenate dehydratase: IFE19_07230.
D-Ribose 5-phosphate => 5-Phospho-alpha-D-ribose 1-diphosphate. ATP + D-Ribose 5-phosphate <=> AMP + 5-Phospho-alpha-D-ribose 1-diphosphate (R01049, EC 2.7.6.1). Catalysed by ribose-phosphate pyrophosphokinase: IFE19_05275, IFE19_10975.
3-Methyl-2-oxobutanoic acid => alpha-Isopropylmalate. alpha-Isopropylmalate + CoA <=> Acetyl-CoA + 3-Methyl-2-oxobutanoic acid + H2O (R01213, EC 2.3.3.13). Catalysed by 2-isopropylmalate synthase: IFE19_15615.
alpha-Isopropylmalate => (2R,3S)-3-Isopropylmalate. (2R,3S)-3-Isopropylmalate <=> alpha-Isopropylmalate (R10170, EC 4.2.1.33). Catalysed by 3-isopropylmalate/(R)-2-methylmalate dehydratase large subunit: leuC; 3-isopropylmalate/(R)-2-methylmalate dehydratase small subunit: leuD.
(2R,3S)-3-Isopropylmalate => 4-Methyl-2-oxopentanoate. (2R,3S)-3-Isopropylmalate + NAD+ <=> 4-Methyl-2-oxopentanoate + CO2 + NADH + H+ (R10052, EC 1.1.1.85). Catalysed by 3-isopropylmalate dehydrogenase: leuB.
L-Aspartate <=> Oxaloacetate. L-Aspartate + 2-Oxoglutarate <=> Oxaloacetate + L-Glutamate (R00355, EC 2.6.1.1). Catalysed by aspartate aminotransferase: IFE19_10495.
L-Glutamate => L-Glutamine. ATP + L-Glutamate + Ammonia <=> ADP + Orthophosphate + L-Glutamine (R00253, EC 6.3.1.2). Catalysed by glutamine synthetase: glnA (IFE19_08885).
L-Glutamine => L-Glutamate. 2 L-Glutamate + NADP+ <=> L-Glutamine + 2-Oxoglutarate + NADPH + H+ (R00114, EC 1.4.1.13). Catalysed by glutamate synthase (NADPH) large chain: gltB (IFE19_15680); glutamate synthase (NADPH) small chain: IFE19_15675.
L-Threonine <=> Glycine. L-Threonine <=> Glycine + Acetaldehyde (R00751, EC 4.1.2.48). Catalysed by threonine aldolase: IFE19_07295.
Glycine <=> L-Serine. 5,10-Methylenetetrahydrofolate + Glycine + H2O <=> Tetrahydrofolate + L-Serine (R00945, EC 2.1.2.1). Catalysed by glycine hydroxymethyltransferase: IFE19_10250.
L-Serine => Pyruvate. L-Serine <=> Pyruvate + Ammonia (R00220, EC 4.3.1.19). Catalysed by threonine dehydratase: IFE19_00920, ilvA, IFE19_16210.
(S)-1-Pyrroline-5-carboxylate => L-Proline. L-Proline + NAD+ <=> (S)-1-Pyrroline-5-carboxylate + NADH + H+ (R01248, EC 1.5.1.2). Catalysed by pyrroline-5-carboxylate reductase: IFE19_11795.
O-Phospho-L-serine => L-Cysteine. O-Phospho-L-serine + Hydrogen sulfide <=> L-Cysteine + Orthophosphate (R07274, EC 2.5.1.47). Catalysed by cysteine synthase: cysK, IFE19_08280, IFE19_08635.
L-Phenylalanine => L-Tyrosine. Tetrahydrobiopterin + L-Phenylalanine + Oxygen <=> Dihydrobiopterin + L-Tyrosine + H2O (R01795, EC 1.14.16.1). Catalysed by phenylalanine-4-hydroxylase: IFE19_10790.
L-Histidinol => L-Histidine. L-Histidinol + 2 NAD+ + H2O <=> L-Histidine + 2 NADH + 2 H+ (R01158, EC 1.1.1.23). Catalysed by histidinol dehydrogenase: hisD.
L-Leucine <=> 4-Methyl-2-oxopentanoate. L-Leucine + 2-Oxoglutarate <=> 4-Methyl-2-oxopentanoate + L-Glutamate (R01090, EC 2.6.1.42). Catalysed by branched-chain amino acid aminotransferase: IFE19_11775, IFE19_15620.

This pathway is Biosynthesis of amino acids - Brevundimonas pondensis.
KEGG pathway bpon01230
Class: Pathway map

This map presents a modular architecture of the biosynthesis pathways of twenty amino acids, which may be viewed as consisting of the core part and its extensions. The core part is the KEGG module for conversion of three-carbon compounds from glyceraldehyde-3P to pyruvate, together with the pathways around serine and glycine. This KEGG module is the most conserved one in the KEGG MODULE database and is found in almost all the completely sequenced genomes. The extensions are the pathways containing the reaction modules RM001, RM033, RM032, and RM002 for biosynthesis of branched-chain amino acids (left) and basic amino acids (bottom), and the pathways for biosynthesis of histidine and aromatic amino acids (top right). It is interesting to note that the so-called essential amino acids that cannot be synthesized in human and other organisms generally appear in these extensions. Furthermore, the bottom extension of basic amino acids appears to be most divergent containing multiple pathways for lysine biosynthesis and multiple gene sets for arginine biosynthesis.

## Modules complete in this genome
Cysteine biosynthesis, serine => cysteine (M00021)
Shikimate pathway, phosphoenolpyruvate + erythrose-4P => chorismate (M00022)
Tryptophan biosynthesis, chorismate => tryptophan (M00023)
Histidine biosynthesis, PRPP => histidine (M00026)
Cysteine biosynthesis, homocysteine + serine => cysteine (M00338)
Glycolysis, core module involving three-carbon compounds (M00002)
PRPP biosynthesis, ribose-5P => PRPP (M00005)
Pentose phosphate pathway, non-oxidative phase, fructose-6P => ribose-5P (M00007)
Proline biosynthesis, glutamate => proline (M00015)
Lysine biosynthesis, succinyl-DAP pathway, aspartate => lysine (M00016)
Methionine biosynthesis, aspartate => homoserine => methionine (M00017)
Threonine biosynthesis, aspartate => homoserine => threonine (M00018)
Leucine biosynthesis, 2-oxoisovalerate => 2-oxoisocaproate (M00432)
Arginine biosynthesis, ornithine => arginine (M00844)
